Cardiolipin Biosynthesis CL(8:0/16:0/i-21:0/25:0) (SMP0314336)

Organism: Mus musculus
Category: Metabolite Pathway / Metabolic

Summary:
Cardiolipin (CL) is an important component of the inner mitochondrial membrane where it constitutes about 20% of the total lipid composition. It is essential for the optimal function of numerous enzymes that are involved in mitochondrial energy metabolism (Wikipedia). Cardiolipin biosynthesis occurs mainly in the mitochondria, but there also exists an alternative synthesis route for CDP-diacylglycerol that takes place in the endoplasmic reticulum. This second route may supplement this pathway. All membrane-localized enzymes are coloured dark green in the image. First, dihydroxyacetone phosphate (or glycerone phosphate) from glycolysis is used by the cytosolic enzyme glycerol-3-phosphate dehydrogenase [NAD(+)] to synthesize sn-glycerol 3-phosphate. Second, the mitochondrial outer membrane enzyme glycerol-3-phosphate acyltransferase esterifies an acyl-group to the sn-1 position of sn-glycerol 3-phosphate to form 1-acyl-sn-glycerol 3-phosphate (lysophosphatidic acid or LPA). Third, the enzyme 1-acyl-sn-glycerol-3-phosphate acyltransferase converts LPA into phosphatidic acid (PA or 1,2-diacyl-sn-glycerol 3-phosphate) by esterifying an acyl-group to the sn-2 position of the glycerol backbone. PA is then transferred to the inner mitochondrial membrane to continue cardiolipin synthesis. Fourth, magnesium-dependent phosphatidate cytidylyltransferase catalyzes the conversion of PA into CDP-diacylglycerol. Fifth, CDP-diacylglycerol--glycerol-3-phosphate 3-phosphatidyltransferase synthesizes phosphatidylglycerophosphate (PGP). Sixth, phosphatidylglycerophosphatase and protein-tyrosine phosphatase dephosphorylates PGP to form phosphatidylglycerol (PG). Last, cardiolipin synthase catalyzes the synthesis of cardiolipin by transferring a phosphatidyl group from a second CDP-diacylglycerol to PG. It requires a divalent metal cation cofactor.

References:
PMID 3027100, PMID 3755721, PMID 3015943, PMID 1721057, PMID 16682971, PMID 16141072